AGORA2 Vibrio parahaemolyticus FORC 008: Vitamin B12 metabolism
Organism: Vibrio parahaemolyticus FORC 008
15 reactions and 13 genes.

1. Cobinamide adenyltransferase (CBIAT), EC 2.5.1.17
   ATP + Cobinamide + H+ <=> Adenosyl cobinamide + triphosphate(5-)  (cytosol)
   Genes: Vibrio_parahaemolyticus_FORC_008__.RAST.CDS.948 or Vibrio_parahaemolyticus_FORC_008__.RAST.CDS.4299

2. Adenosyl cobinamide kinase (ADOCBIK), EC 2.7.1.156
   Adenosyl cobinamide + ATP => Adenosyl cobinamide phosphate + ADP + H+  (cytosol)
   Genes: Vibrio_parahaemolyticus_FORC_008__.RAST.CDS.1760

3. Adenosyl cobinamide phosphate guanyltransferase (ACBIPGT), EC 2.7.1.156
   Adenosyl cobinamide phosphate + GTP + H+ => Adenosine-GDP-cobinamide + Diphosphate  (cytosol)
   Genes: Vibrio_parahaemolyticus_FORC_008__.RAST.CDS.1760

4. Adenosylcobalamin 5-phosphate synthase (ADOCBLS), EC 3.1.3.73
   Adenosine-GDP-cobinamide + N1-(alpha-D-ribosyl)-5,6-dimethylbenzimidazole => Adenosylcobalamin + GMP + H+  (cytosol)
   Genes: Vibrio_parahaemolyticus_FORC_008__.RAST.CDS.1761

5. Adenosyl cobinamide kinase (GTP) (ADOCBIK2), EC 2.7.1.156
   Adenosyl cobinamide + GTP => Adenosyl cobinamide phosphate + GDP + H+  (cytosol)
   Genes: Vibrio_parahaemolyticus_FORC_008__.RAST.CDS.1760

6. Oxygen Independent coproporphyrinogen-III oxidase (CPPPGO2), EC 1.3.99.22
   2 S-Adenosyl-L-methionine + Coproporphyrinogen III => 2 CO2 + 2 5-Deoxyadenosine + 2 L-methionine + Protoporphyrinogen IX  (cytosol)
   Genes: Vibrio_parahaemolyticus_FORC_008__.RAST.CDS.2901

7. protoporphyrinogen oxidase (anaerobic) (PPPGO3), EC 1.3.3.4
   3 Fumarate + Protoporphyrinogen IX => Protoporphyrin + 3 Succinate  (cytosol)
   Genes: Vibrio_parahaemolyticus_FORC_008__.RAST.CDS.22

8. cob(I)yrinic acid a,c-diamide adenosyltransferase (CYRDAAT), EC 2.5.1.17
   ATP + Cob(I)yrinate a,c diamide + H+ => Adenosyl cobyrinate diamide + triphosphate(5-)  (cytosol)
   Genes: Vibrio_parahaemolyticus_FORC_008__.RAST.CDS.948 or Vibrio_parahaemolyticus_FORC_008__.RAST.CDS.4299

9. adenosylcobyric acid synthase (glutamine-hydrolysing) (ADCYRS), EC 6.3.5.10
   Adenosyl cobyrinate diamide + 4 ATP + 4 L-glutamine + 4 H2O => adenosyl-cobyric acid + 4 ADP + 4 L-glutamate + 4 H+ + 4 phosphate  (cytosol)
   Genes: Vibrio_parahaemolyticus_FORC_008__.RAST.CDS.3946

10. adenosylcobinamide-phosphate synthase (ADCPS1), EC 6.3.1.10
   adenosyl-cobyric acid + 1-Aminopropan-2-ol + ATP => Adenosyl cobinamide + ADP + H+ + phosphate  (cytosol)
   Genes: Vibrio_parahaemolyticus_FORC_008__.RAST.CDS.2575

11. adenosylcobinamide-phosphate synthase (ADCPS2), EC 6.3.1.10
   adenosyl-cobyric acid + D-1-Aminopropan-2-ol O-phosphate + ATP => Adenosyl cobinamide phosphate + ADP + H+ + phosphate  (cytosol)
   Genes: Vibrio_parahaemolyticus_FORC_008__.RAST.CDS.2575

12. alpha-ribazole 5-phosphate phosphatase (RZ5PP), EC 3.1.3.-
   N1-(5-Phospho-alpha-D-ribosyl)-5,6-dimethylbenzimidazole + H2O => phosphate + N1-(alpha-D-ribosyl)-5,6-dimethylbenzimidazole  (cytosol)
   Genes: Vibrio_parahaemolyticus_FORC_008__.RAST.CDS.1759

13. sirohydrochlorin ferrochelatase (SHCHF), EC 2.1.1.107, 1.3.1.76, 4.99.1.4
   Fe2+ + sirohydrochlorin => 3 H+ + Siroheme  (cytosol)
   Genes: Vibrio_parahaemolyticus_FORC_008__.RAST.CDS.1473

14. S adenosyl L methionine uroporphyrinogen III C methyltransferase (UPP3MT3)
   S-Adenosyl-L-methionine + Uroporphyrinogen III <=> S-Adenosyl-L-homocysteine + H+ + Precorrin 1  (cytosol)
   Genes: Vibrio_parahaemolyticus_FORC_008__.RAST.CDS.2724 or Vibrio_parahaemolyticus_FORC_008__.RAST.CDS.4066 or Vibrio_parahaemolyticus_FORC_008__.RAST.CDS.3990

15. S adenosyl L methionine precorrin 1 C methyltransferase (P1CM)
   S-Adenosyl-L-methionine + Precorrin 1 <=> S-Adenosyl-L-homocysteine + dihydrosirohydrochlorin  (cytosol)
   Genes: Vibrio_parahaemolyticus_FORC_008__.RAST.CDS.3990 or Vibrio_parahaemolyticus_FORC_008__.RAST.CDS.2724 or Vibrio_parahaemolyticus_FORC_008__.RAST.CDS.4066